Empty model structure (qLSLab/integrate): Histidine metabolism
Organism: an organism or community that the file does not name
5 reactions and 11 genes.
The model file names no subsystems; reactions are grouped by the subsystem or pathway that their identifiers have in BiGG, VMH, KEGG or MetaCyc, so a group may be only a fragment of its pathway.

1. PRPS1, EC 2.7.6.1
   ATPc + ribose5phosphatec -> AMPc + Hc + PRPPc  (cytosol)
   Genes: G_ENSG00000101911 or G_ENSG00000147224 or G_ENSG00000229937

2. HISD, EC 4.3.1.3
   histidinec -> NH3c + urcanc  (cytosol)
   Genes: G_ENSG00000084110

3. Urocanase, EC 4.2.1.49
   H2Oc + urcanc -> 4izpc  (cytosol)
   Genes: G_ENSG00000103375 or G_ENSG00000135517 or G_ENSG00000161798 or G_ENSG00000167580 or G_ENSG00000171885 or G_ENSG00000240583

4. Imidazolonepropionase, EC 3.5.2, 3.5.2.7
   4izpc + H2Oc -> forgluc + Hc  (cytosol)
   Genes: G_ENSG00000139344

5. Formimidoyltransferase cyclodeaminase, EC 2.1.2.5, 4.3.1.4
   forgluc + H2Oc + THFc -> 5forthfc + glutamatec  (cytosol)

Genes: G_ENSG00000101911, G_ENSG00000147224, G_ENSG00000229937, G_ENSG00000084110, G_ENSG00000103375, G_ENSG00000135517, G_ENSG00000161798, G_ENSG00000167580, G_ENSG00000171885, G_ENSG00000240583, G_ENSG00000139344